Cardiolipin Biosynthesis CL(16:0/17:0/i-19:0/i-21:0) (SMP0664470)

Organism: Rattus norvegicus
Category: Metabolite Pathway / Metabolic
Propagated by homology from SMP0223960

Description
Cardiolipin (CL) is an important component of the inner mitochondrial membrane where it constitutes about 20% of the total lipid composition. It is essential for the optimal function of numerous enzymes that are involved in mitochondrial energy metabolism (Wikipedia). Cardiolipin biosynthesis occurs mainly in the mitochondria, but there also exists an alternative synthesis route for CDP-diacylglycerol that takes place in the endoplasmic reticulum. This second route may supplement this pathway. All membrane-localized enzymes are coloured dark green in the image. First, dihydroxyacetone phosphate (or glycerone phosphate) from glycolysis is used by the cytosolic enzyme glycerol-3-phosphate dehydrogenase [NAD(+)] to synthesize sn-glycerol 3-phosphate. Second, the mitochondrial outer membrane enzyme glycerol-3-phosphate acyltransferase esterifies an acyl-group to the sn-1 position of sn-glycerol 3-phosphate to form 1-acyl-sn-glycerol 3-phosphate (lysophosphatidic acid or LPA). Third, the enzyme 1-acyl-sn-glycerol-3-phosphate acyltransferase converts LPA into phosphatidic acid (PA or 1,2-diacyl-sn-glycerol 3-phosphate) by esterifying an acyl-group to the sn-2 position of the glycerol backbone. PA is then transferred to the inner mitochondrial membrane to continue cardiolipin synthesis. Fourth, magnesium-dependent phosphatidate cytidylyltransferase catalyzes the conversion of PA into CDP-diacylglycerol. Fifth, CDP-diacylglycerol--glycerol-3-phosphate 3-phosphatidyltransferase synthesizes phosphatidylglycerophosphate (PGP). Sixth, phosphatidylglycerophosphatase and protein-tyrosine phosphatase dephosphorylates PGP to form phosphatidylglycerol (PG). Last, cardiolipin synthase catalyzes the synthesis of cardiolipin by transferring a phosphatidyl group from a second CDP-diacylglycerol to PG. It requires a divalent metal cation cofactor.

References
PMID 15057822, PMID 22673903, PMID 15489334, PMID 15632090